Methylobacillus flagellatus KT SEED model (ModelSEED/ProjectNotebooks): Ubiquinone Biosynthesis
Organism: Methylobacillus flagellatus KT
7 reactions and 9 genes.

- Chorismate -> Pyruvate + 4-Hydroxybenzoate in the cytosol. chorismate pyruvate-lyase (4-hydroxybenzoate-forming) (EC 4.1.3.40), encoded by peg.56.
- 4-Hydroxybenzoate + Farnesylfarnesylgeraniol -> PPi + 3-Octaprenyl-4-hydroxybenzoate in the cytosol. Hydroxybenzoate octaprenyltransferase (EC 2.5.1.-), encoded by peg.57.
- NADPH + O2 + H+ + 2-Octaprenylphenol -> H2O + NADP + 2-Octaprenyl-6-hydroxyphenol in the cytosol. rxn03394 (EC 1.14.13.-), encoded by peg.391 or peg.698.
- S-Adenosyl-L-methionine + 2-Octaprenyl-6-hydroxyphenol <-> S-Adenosyl-homocysteine + H+ + 2-Octaprenyl-6-methoxyphenol in the cytosol. 2-octaprenyl-6-hydroxyphenol methylase (EC 2.1.1.64), encoded by peg.1601.
- O2 + 2-Octaprenyl-6-methoxyphenol -> H2O + 2-Octaprenyl-6-methoxy-1,4-benzoquinone in the cytosol. 2-octaprenyl-6-methoxyphenol hydroxylase, encoded by peg.2169.
- S-Adenosyl-L-methionine + 2-Octaprenyl-6-methoxy-1,4-benzoquinone -> S-Adenosyl-homocysteine + H+ + 2-Octaprenyl-3-methyl-6-methoxy-1,4-benzoquinone in the cytosol. rxn03397 (EC 2.1.1.-), encoded by peg.700.
- NADPH + O2 + 2-Octaprenyl-3-methyl-6-methoxy-1,4-benzoquinone -> H2O + NADP + 2-Octaprenyl-3-methyl-5-hydroxy-6-methoxy-1,4-benzoquinone in the cytosol. 2-Octaprenyl-3-methyl-6-methoxy-1,4-benzoquinone ,NADPH2:oxygen (EC 1.14.13.-), encoded by peg.2168 or peg.2531.